# Carbon metabolism - Paracoccus contaminans
KEGG pathway pcon01200
Organism: Paracoccus contaminans (Prokaryotes > Bacteria > Alphaproteobacteria > Paracoccus)
Derived from the reference map by orthology, which does not show that the pathway is active here.
Class: Pathway map

Ethylmalonyl pathway (module M00373, complete in this genome)
1. Acetyl-CoA <=> Acetoacetyl-CoA. 2 Acetyl-CoA <=> CoA + Acetoacetyl-CoA (R00238, EC 2.3.1.9). Catalysed by acetyl-CoA C-acetyltransferase: B0A89_08010, B0A89_09655, B0A89_14365.
2. Acetoacetyl-CoA <=> (R)-3-Hydroxybutanoyl-CoA. (R)-3-Hydroxybutanoyl-CoA + NADP+ <=> Acetoacetyl-CoA + NADPH + H+ (R01977, EC 1.1.1.36). Catalysed by acetoacetyl-CoA reductase: B0A89_08520.
3. (R)-3-Hydroxybutanoyl-CoA <=> Crotonoyl-CoA. (R)-3-Hydroxybutanoyl-CoA <=> Crotonoyl-CoA + H2O (R03027, EC 4.2.1.55). Catalysed by 3-hydroxybutyryl-CoA dehydratase: B0A89_13395.
4. Crotonoyl-CoA => (2S)-Ethylmalonyl-CoA. (2S)-Ethylmalonyl-CoA + NADP+ <=> Crotonoyl-CoA + CO2 + NADPH + H+ (R09291, EC 1.3.1.85). Catalysed by crotonyl-CoA carboxylase/reductase: B0A89_06930.
5. (2S)-Ethylmalonyl-CoA <=> (2R)-Ethylmalonyl-CoA (R09979, EC 5.1.99.1). Catalysed by methylmalonyl-CoA/ethylmalonyl-CoA epimerase: B0A89_10325.
6. (2R)-Ethylmalonyl-CoA <=> (2S)-Methylsuccinyl-CoA (R09292, EC 5.4.99.63). Catalysed by ethylmalonyl-CoA mutase: B0A89_06935.
7. (2S)-Methylsuccinyl-CoA => 2-Methylfumaryl-CoA. (2S)-Methylsuccinyl-CoA + Electron-transferring flavoprotein <=> 2-Methylfumaryl-CoA + Reduced electron-transferring flavoprotein (R09293, EC 1.3.8.12). Catalysed by (2S)-methylsuccinyl-CoA dehydrogenase: B0A89_08760.
8. 2-Methylfumaryl-CoA <=> L-erythro-3-Methylmalyl-CoA. L-erythro-3-Methylmalyl-CoA <=> 2-Methylfumaryl-CoA + H2O (R05076, EC 4.2.1.148). Catalysed by 2-methylfumaryl-CoA hydratase: B0A89_09560.
9. L-erythro-3-Methylmalyl-CoA <=> Propanoyl-CoA + Glyoxylate. Propanoyl-CoA + Glyoxylate <=> L-erythro-3-Methylmalyl-CoA (R00934, EC 4.1.3.24). Catalysed by malyl-CoA/(S)-citramalyl-CoA lyase: B0A89_03920.
10. Glyoxylate <=> L-Malyl-CoA. L-Malyl-CoA <=> Acetyl-CoA + Glyoxylate (R00473, EC 4.1.3.24). Catalysed by malyl-CoA/(S)-citramalyl-CoA lyase: B0A89_03920.
11. L-Malyl-CoA => (S)-Malate. L-Malyl-CoA + H2O <=> (S)-Malate + CoA (R10612, EC 3.1.2.30). Catalysed by (3S)-malyl-CoA thioesterase: B0A89_09550.
12. From the product of step 9: Propanoyl-CoA => (S)-Methylmalonyl-CoA. ATP + Propanoyl-CoA + HCO3- <=> ADP + Orthophosphate + (S)-Methylmalonyl-CoA (R01859, EC 6.4.1.3). Catalysed by propionyl-CoA carboxylase alpha subunit: B0A89_13680; propionyl-CoA carboxylase beta subunit: B0A89_13655.
13. (S)-Methylmalonyl-CoA => (R)-Methylmalonyl-CoA. (R)-Methylmalonyl-CoA <=> (S)-Methylmalonyl-CoA (R02765, EC 5.1.99.1). Catalysed by methylmalonyl-CoA/ethylmalonyl-CoA epimerase: B0A89_10325.
14. (R)-Methylmalonyl-CoA <=> Succinyl-CoA (R00833, EC 5.4.99.2). Catalysed by methylmalonyl-CoA mutase: B0A89_13690.

Citrate cycle (TCA cycle, Krebs cycle) (module M00009, complete in this genome)
1. Acetyl-CoA + Oxaloacetate <=> Citrate. Citrate + CoA <=> Acetyl-CoA + H2O + Oxaloacetate (R00351, EC 2.3.3.1). Catalysed by citrate synthase: B0A89_12235.
2. Citrate => Isocitrate. Citrate <=> cis-Aconitate + H2O (R01325, EC 4.2.1.3). Catalysed by aconitate hydratase A / 2-methylisocitrate dehydratase: B0A89_10470. Then: Isocitrate <=> cis-Aconitate + H2O (R01900, EC 4.2.1.3). Catalysed by aconitate hydratase A / 2-methylisocitrate dehydratase: B0A89_10470. Alternatively: Citrate <=> Isocitrate (R01324, EC 4.2.1.3). Catalysed by aconitate hydratase A / 2-methylisocitrate dehydratase: B0A89_10470.
3. Isocitrate => 2-Oxoglutarate. Isocitrate + NADP+ <=> Oxalosuccinate + NADPH + H+ (R01899, EC 1.1.1.42). Catalysed by isocitrate dehydrogenase: B0A89_02840. Then: Oxalosuccinate <=> 2-Oxoglutarate + CO2 (R00268, EC 1.1.1.42). Catalysed by isocitrate dehydrogenase: B0A89_02840. Alternatively: Isocitrate + NADP+ <=> 2-Oxoglutarate + CO2 + NADPH + H+ (R00267, EC 1.1.1.42). Catalysed by isocitrate dehydrogenase: B0A89_02840.
4. 2-Oxoglutarate + Enzyme N6-(lipoyl)lysine => [Dihydrolipoyllysine-residue succinyltransferase] S-succinyldihydrolipoyllysine. 2-Oxoglutarate + Thiamin diphosphate <=> 3-Carboxy-1-hydroxypropyl-ThPP + CO2 (R00621, EC 1.2.4.2). Catalysed by 2-oxoglutarate dehydrogenase E1 component: B0A89_08690. Then: 3-Carboxy-1-hydroxypropyl-ThPP + Enzyme N6-(lipoyl)lysine <=> [Dihydrolipoyllysine-residue succinyltransferase] S-succinyldihydrolipoyllysine + Thiamin diphosphate (R03316, EC 1.2.4.2). Catalysed by 2-oxoglutarate dehydrogenase E1 component: B0A89_08690. Alternatively: 2-Oxoglutarate + Enzyme N6-(lipoyl)lysine <=> [Dihydrolipoyllysine-residue succinyltransferase] S-succinyldihydrolipoyllysine + CO2 (R01700, EC 1.2.4.2). Catalysed by 2-oxoglutarate dehydrogenase E1 component: B0A89_08690.
5. [Dihydrolipoyllysine-residue succinyltransferase] S-succinyldihydrolipoyllysine => Succinyl-CoA + Enzyme N6-(dihydrolipoyl)lysine. Succinyl-CoA + Enzyme N6-(dihydrolipoyl)lysine <=> CoA + [Dihydrolipoyllysine-residue succinyltransferase] S-succinyldihydrolipoyllysine (R02570, EC 2.3.1.61). Catalysed by 2-oxoglutarate dehydrogenase E2 component (dihydrolipoamide succinyltransferase): B0A89_08685.
6. Enzyme N6-(dihydrolipoyl)lysine => Enzyme N6-(lipoyl)lysine. Enzyme N6-(dihydrolipoyl)lysine + NAD+ <=> Enzyme N6-(lipoyl)lysine + NADH + H+ (R07618, EC 1.8.1.4). Catalysed by dihydrolipoyl dehydrogenase: B0A89_00625, B0A89_08670.
7. Succinyl-CoA <=> Succinate. ATP + Succinate + CoA <=> ADP + Orthophosphate + Succinyl-CoA (R00405, EC 6.2.1.5). Catalysed by succinyl-CoA synthetase alpha subunit: B0A89_08695; succinyl-CoA synthetase beta subunit: B0A89_08700.
8. Succinate <=> Fumarate. Quinone + Succinate <=> Hydroquinone + Fumarate (R02164, EC 1.3.5.1). Catalysed by succinate dehydrogenase flavoprotein subunit: B0A89_09575; succinate dehydrogenase iron-sulfur subunit: B0A89_09595; succinate dehydrogenase cytochrome b subunit: B0A89_09565; succinate dehydrogenase membrane anchor subunit: B0A89_09570.
9. Fumarate <=> (S)-Malate. (S)-Malate <=> Fumarate + H2O (R01082, EC 4.2.1.2). Catalysed by fumarate hydratase, class II: B0A89_01765.
10. (S)-Malate <=> Oxaloacetate. (S)-Malate + NAD+ <=> Oxaloacetate + NADH + H+ (R00342, EC 1.1.1.37). Catalysed by malate dehydrogenase: B0A89_09540.

Glycolysis, core module involving three-carbon compounds (module M00002, complete in this genome)
1. Glycerone phosphate <=> D-Glyceraldehyde 3-phosphate. D-Glyceraldehyde 3-phosphate <=> Glycerone phosphate (R01015, EC 5.3.1.1). Catalysed by triosephosphate isomerase (TIM): B0A89_10385.
2. D-Glyceraldehyde 3-phosphate <=> 3-Phospho-D-glyceroyl phosphate. D-Glyceraldehyde 3-phosphate + Orthophosphate + NAD+ <=> 3-Phospho-D-glyceroyl phosphate + NADH + H+ (R01061, EC 1.2.1.12). Catalysed by glyceraldehyde 3-phosphate dehydrogenase (phosphorylating): B0A89_02115.
3. 3-Phospho-D-glyceroyl phosphate <=> 3-Phospho-D-glycerate. ATP + 3-Phospho-D-glycerate <=> ADP + 3-Phospho-D-glyceroyl phosphate (R01512, EC 2.7.2.3). Catalysed by phosphoglycerate kinase: B0A89_00715.
4. 3-Phospho-D-glycerate <=> 2-Phospho-D-glycerate. 2-Phospho-D-glycerate <=> 3-Phospho-D-glycerate (R01518, EC 5.4.2.12). Catalysed by 2,3-bisphosphoglycerate-independent phosphoglycerate mutase: B0A89_08340.
5. 2-Phospho-D-glycerate <=> Phosphoenolpyruvate. 2-Phospho-D-glycerate <=> Phosphoenolpyruvate + H2O (R00658, EC 4.2.1.11). Catalysed by enolase 1/2/3: B0A89_14020.
6. Phosphoenolpyruvate => Pyruvate. ATP + Pyruvate <=> ADP + Phosphoenolpyruvate (R00200, EC 2.7.1.40). Catalysed by pyruvate kinase: B0A89_07805.

Pentose phosphate pathway, non-oxidative phase, fructose-6P => ribose-5P (module M00007, complete in this genome)
1. D-Fructose 6-phosphate + D-Glyceraldehyde 3-phosphate <=> D-Erythrose 4-phosphate + D-Xylulose 5-phosphate (R01067, EC 2.2.1.1). Catalysed by transketolase: B0A89_13845.
2. D-Erythrose 4-phosphate + D-Fructose 6-phosphate <=> Sedoheptulose 7-phosphate + D-Glyceraldehyde 3-phosphate. Sedoheptulose 7-phosphate + D-Glyceraldehyde 3-phosphate <=> D-Erythrose 4-phosphate + D-Fructose 6-phosphate (R08575, EC 2.2.1.2). Catalysed by transaldolase: B0A89_03735.
3. Sedoheptulose 7-phosphate + D-Glyceraldehyde 3-phosphate <=> D-Ribose 5-phosphate + D-Xylulose 5-phosphate (R01641, EC 2.2.1.1). Catalysed by transketolase: B0A89_13845.
4. D-Xylulose 5-phosphate <=> D-Ribulose 5-phosphate. D-Ribulose 5-phosphate <=> D-Xylulose 5-phosphate (R01529, EC 5.1.3.1). Catalysed by ribulose-phosphate 3-epimerase: B0A89_03330.
5. D-Ribulose 5-phosphate <=> D-Ribose 5-phosphate. D-Ribose 5-phosphate <=> D-Ribulose 5-phosphate (R01056, EC 5.3.1.6). Catalysed by ribose 5-phosphate isomerase A: B0A89_13360.

Entner-Doudoroff pathway, glucose-6P => glyceraldehyde-3P + pyruvate (module M00008, complete in this genome)
1. beta-D-Glucose 6-phosphate => D-Glucono-1,5-lactone 6-phosphate. beta-D-Glucose 6-phosphate + NADP+ <=> D-Glucono-1,5-lactone 6-phosphate + NADPH + H+ (R02736, EC 1.1.1.363, 1.1.1.49). Catalysed by glucose-6-phosphate 1-dehydrogenase: B0A89_09780.
2. D-Glucono-1,5-lactone 6-phosphate => 6-Phospho-D-gluconate. D-Glucono-1,5-lactone 6-phosphate + H2O <=> 6-Phospho-D-gluconate (R02035, EC 3.1.1.31). Catalysed by 6-phosphogluconolactonase: B0A89_09785.
3. 6-Phospho-D-gluconate => 2-Dehydro-3-deoxy-6-phospho-D-gluconate. 6-Phospho-D-gluconate <=> 2-Dehydro-3-deoxy-6-phospho-D-gluconate + H2O (R02036, EC 4.2.1.12). Catalysed by phosphogluconate dehydratase: B0A89_13740.
4. 2-Dehydro-3-deoxy-6-phospho-D-gluconate <=> D-Glyceraldehyde 3-phosphate + Pyruvate (R05605, EC 4.1.2.14). Catalysed by 2-dehydro-3-deoxyphosphogluconate aldolase / (4S)-4-hydroxy-2-oxoglutarate aldolase: B0A89_11365.

Glycine cleavage system (module M00621, complete in this genome)
1. Glycine + Lipoylprotein <=> [Protein]-S8-aminomethyldihydrolipoyllysine + CO2 (R03425, EC 1.4.4.2). Catalysed by glycine cleavage system P protein (glycine dehydrogenase): B0A89_04790.
2. [Protein]-S8-aminomethyldihydrolipoyllysine + Tetrahydrofolate <=> Dihydrolipoylprotein + 5,10-Methylenetetrahydrofolate + Ammonia (R04125, EC 2.1.2.10). Catalysed by glycine cleavage system T protein (aminomethyltransferase): gcvT (B0A89_04800).
3. Dihydrolipoylprotein => Lipoylprotein. Dihydrolipoylprotein + NAD+ <=> Lipoylprotein + NADH + H+ (R03815, EC 1.8.1.4). Catalysed by dihydrolipoyl dehydrogenase: B0A89_00625, B0A89_08670.
4. From the substrate of step 2: Glycine + Tetrahydrofolate => Ammonia + 5,10-Methylenetetrahydrofolate. Glycine + Tetrahydrofolate + NAD+ <=> 5,10-Methylenetetrahydrofolate + Ammonia + CO2 + NADH + H+ (R01221, EC 1.4.1.27). Catalysed by glycine cleavage system P protein (glycine dehydrogenase): B0A89_04790; dihydrolipoyl dehydrogenase: B0A89_00625, B0A89_08670; glycine cleavage system T protein (aminomethyltransferase): gcvT; glycine cleavage system H protein: B0A89_04795.

Serine biosynthesis, glycerate-3P => serine (module M00020, complete in this genome)
1. 3-Phospho-D-glycerate => 3-Phosphonooxypyruvate. 3-Phospho-D-glycerate + NAD+ <=> 3-Phosphonooxypyruvate + NADH + H+ (R01513, EC 1.1.1.95). Catalysed by D-3-phosphoglycerate dehydrogenase / 2-oxoglutarate reductase: B0A89_08200.
2. 3-Phosphonooxypyruvate => O-Phospho-L-serine. O-Phospho-L-serine + 2-Oxoglutarate <=> 3-Phosphonooxypyruvate + L-Glutamate (R04173, EC 2.6.1.52). Catalysed by phosphoserine aminotransferase: B0A89_08205.
3. O-Phospho-L-serine => L-Serine. O-Phospho-L-serine + H2O <=> L-Serine + Orthophosphate (R00582, EC 3.1.3.3). Catalysed by phosphoserine phosphatase: B0A89_09305.

Cysteine biosynthesis, serine => cysteine (module M00021, complete in this genome)
1. L-Serine => O-Acetyl-L-serine. L-Serine + Acetyl-CoA <=> O-Acetyl-L-serine + CoA (R00586, EC 2.3.1.30). Catalysed by serine O-acetyltransferase: B0A89_09255.
2. O-Acetyl-L-serine + Hydrogen sulfide => L-Cysteine. O-Acetyl-L-serine + Hydrogen sulfide <=> L-Cysteine + Acetate (R00897, EC 2.5.1.47). Catalysed by cysteine synthase: B0A89_00320.

CAM (Crassulacean acid metabolism), light (module M00169, complete in this genome)
1. (S)-Malate <=> Pyruvate + CO2. (S)-Malate + NADP+ <=> Pyruvate + CO2 + NADPH + H+ (R00216, EC 1.1.1.40). Catalysed by malate dehydrogenase (oxaloacetate-decarboxylating)(NADP+): B0A89_09905.
2. Pyruvate => Phosphoenolpyruvate. ATP + Pyruvate + Orthophosphate <=> AMP + Phosphoenolpyruvate + Diphosphate (R00206, EC 2.7.9.1). Catalysed by pyruvate, orthophosphate dikinase: B0A89_08615.

3-Hydroxypropionate bi-cycle (module M00376, partly present)
1. Acetyl-CoA => Malonyl-CoA. ATP + Acetyl-CoA + HCO3- <=> ADP + Orthophosphate + Malonyl-CoA (R00742, EC 6.4.1.2). Catalysed by acetyl-CoA carboxylase, biotin carboxylase subunit: B0A89_13865; acetyl-CoA carboxylase carboxyl transferase subunit alpha: B0A89_04030; acetyl-CoA carboxylase carboxyl transferase subunit beta: B0A89_03105; acetyl-CoA carboxylase biotin carboxyl carrier protein: B0A89_13860.
2. Malonyl-CoA => 3-Oxopropanoate. Reaction R00740. No gene is listed for this step.
3. 3-Oxopropanoate => 3-Hydroxypropanoate. Reaction R09289. No gene is listed for this step.
4. 3-Hydroxypropanoate => 3-Hydroxypropionyl-CoA. Reaction R09286. No gene is listed for this step.
5. 3-Hydroxypropionyl-CoA => Propenoyl-CoA. 3-Hydroxypropionyl-CoA <=> Propenoyl-CoA + H2O (R03045, EC 4.2.1.17). Catalysed by 3-hydroxyacyl-CoA dehydrogenase / enoyl-CoA hydratase / 3-hydroxybutyryl-CoA epimerase: B0A89_09645.
6. Propenoyl-CoA => Propanoyl-CoA. Reaction R00919. No gene is listed for this step.
7. Propanoyl-CoA => (S)-Methylmalonyl-CoA. Reaction R01859 (B0A89_13680, B0A89_13655), as in step 12 of module M00373.
8. (S)-Methylmalonyl-CoA => (R)-Methylmalonyl-CoA. Reaction R02765 (B0A89_10325), as in step 13 of module M00373.
9. (R)-Methylmalonyl-CoA => Succinyl-CoA. Reaction R00833 (B0A89_13690), as in step 14 of module M00373.
10. Succinyl-CoA <=> Succinate. Reaction R00406. No gene is listed for this step.
11. Succinate <=> Fumarate. Reaction R02164 (B0A89_09575, B0A89_09595, B0A89_09565, B0A89_09570), as in step 8 of module M00009.
12. Fumarate <=> (S)-Malate. Reaction R01082 (B0A89_01765), as in step 9 of module M00009.
13. (S)-Malate <=> L-Malyl-CoA. Reaction R00406. No gene is listed for this step.
14. L-Malyl-CoA <=> Acetyl-CoA + Glyoxylate. Reaction R00473 (B0A89_03920), as in step 10 of module M00373.
15. From the product of step 6: Propanoyl-CoA <=> L-erythro-3-Methylmalyl-CoA. Reaction R00934 (B0A89_03920), as in step 9 of module M00373.
16. L-erythro-3-Methylmalyl-CoA <=> 2-Methylfumaryl-CoA. Reaction R05076 (B0A89_09560), as in step 8 of module M00373.
17. 2-Methylfumaryl-CoA => 3-Methylfumaryl-CoA. Reaction R09283. No gene is listed for this step.
18. 3-Methylfumaryl-CoA => (3S)-Citramalyl-CoA. 3-Methylfumaryl-CoA + H2O <=> (3S)-Citramalyl-CoA (R09282, EC 4.2.1.153). Catalysed by 3-methylfumaryl-CoA hydratase: B0A89_09820.
19. (3S)-Citramalyl-CoA <=> Acetyl-CoA + Pyruvate (R00237, EC 4.1.3.25). Catalysed by malyl-CoA/(S)-citramalyl-CoA lyase: B0A89_03920.

Reductive pentose phosphate cycle (Calvin cycle) (module M00165, partly present)
1. CO2 + D-Ribulose 1,5-bisphosphate => 3-Phospho-D-glycerate. Reaction R00024. No gene is listed for this step.
2. 3-Phospho-D-glycerate <=> 3-Phospho-D-glyceroyl phosphate. Reaction R01512 (B0A89_00715), as in step 3 of module M00002.
3. 3-Phospho-D-glyceroyl phosphate <=> D-Glyceraldehyde 3-phosphate. Reaction R01061 (B0A89_02115), as in step 2 of module M00002.
4. D-Glyceraldehyde 3-phosphate <=> Glycerone phosphate. Reaction R01015 (B0A89_10385), as in step 1 of module M00002.
5. D-Glyceraldehyde 3-phosphate + Glycerone phosphate <=> D-Fructose 1,6-bisphosphate. D-Fructose 1,6-bisphosphate <=> Glycerone phosphate + D-Glyceraldehyde 3-phosphate (R01068, EC 4.1.2.13). Catalysed by fructose-bisphosphate aldolase, class I: B0A89_00730.
6. D-Fructose 1,6-bisphosphate => D-Fructose 6-phosphate. D-Fructose 1,6-bisphosphate + H2O <=> D-Fructose 6-phosphate + Orthophosphate (R00762, EC 3.1.3.11). Catalysed by fructose-1,6-bisphosphatase II / sedoheptulose-1,7-bisphosphatase: B0A89_00690.
7. D-Fructose 6-phosphate + D-Glyceraldehyde 3-phosphate <=> D-Erythrose 4-phosphate + D-Xylulose 5-phosphate. Reaction R01067 (B0A89_13845), as in step 1 of module M00007.
8. D-Erythrose 4-phosphate + Glycerone phosphate => Sedoheptulose 1,7-bisphosphate. Sedoheptulose 1,7-bisphosphate <=> Glycerone phosphate + D-Erythrose 4-phosphate (R01829, EC 4.1.2.13). Catalysed by fructose-bisphosphate aldolase, class I: B0A89_00730.
9. From the product of step 7: D-Erythrose 4-phosphate + D-Fructose 6-phosphate <=> Sedoheptulose 7-phosphate + D-Glyceraldehyde 3-phosphate. Reaction R08575 (B0A89_03735), as in step 2 of module M00007.
10. From the product of step 8: Sedoheptulose 1,7-bisphosphate => Sedoheptulose 7-phosphate. Sedoheptulose 1,7-bisphosphate + H2O <=> Sedoheptulose 7-phosphate + Orthophosphate (R01845, EC 3.1.3.11, 3.1.3.37). Catalysed by fructose-1,6-bisphosphatase II / sedoheptulose-1,7-bisphosphatase: B0A89_00690.
11. Sedoheptulose 7-phosphate + D-Glyceraldehyde 3-phosphate <=> D-Ribose 5-phosphate + D-Xylulose 5-phosphate. Reaction R01641 (B0A89_13845), as in step 3 of module M00007.
12. D-Ribose 5-phosphate <=> D-Ribulose 5-phosphate. Reaction R01056 (B0A89_13360), as in step 5 of module M00007.
13. From the product of step 11: D-Xylulose 5-phosphate <=> D-Ribulose 5-phosphate. Reaction R01529 (B0A89_03330), as in step 4 of module M00007.
14. D-Ribulose 5-phosphate => D-Ribulose 1,5-bisphosphate. Reaction R01523. No gene is listed for this step.

Pentose phosphate pathway (Pentose phosphate cycle) (module M00004, partly present)
1. beta-D-Glucose 6-phosphate => D-Glucono-1,5-lactone 6-phosphate. Reaction R02736 (B0A89_09780), as in step 1 of module M00008. Alternatively: beta-D-Glucose 6-phosphate + NAD+ <=> D-Glucono-1,5-lactone 6-phosphate + NADH + H+ (R10907, EC 1.1.1.363). Catalysed by glucose-6-phosphate 1-dehydrogenase: B0A89_09780.
2. D-Glucono-1,5-lactone 6-phosphate => 6-Phospho-D-gluconate. Reaction R02035 (B0A89_09785), as in step 2 of module M00008.
3. 6-Phospho-D-gluconate => D-Ribulose 5-phosphate. Reaction R01528 or R10221. No gene is listed for this step.
4. D-Ribulose 5-phosphate <=> D-Xylulose 5-phosphate. Reaction R01529 (B0A89_03330), as in step 4 of module M00007.
5. From the product of step 3: D-Ribulose 5-phosphate <=> D-Ribose 5-phosphate. Reaction R01056 (B0A89_13360), as in step 5 of module M00007.
6. D-Ribose 5-phosphate + D-Xylulose 5-phosphate <=> Sedoheptulose 7-phosphate + D-Glyceraldehyde 3-phosphate. Reaction R01641 (B0A89_13845), as in step 3 of module M00007.
7. Sedoheptulose 7-phosphate + D-Glyceraldehyde 3-phosphate <=> D-Erythrose 4-phosphate + D-Fructose 6-phosphate. Reaction R08575 (B0A89_03735), as in step 2 of module M00007.
8. D-Erythrose 4-phosphate + D-Xylulose 5-phosphate <=> D-Fructose 6-phosphate + D-Glyceraldehyde 3-phosphate. Reaction R01067 (B0A89_13845), as in step 1 of module M00007.
9. D-Fructose 6-phosphate <=> alpha-D-Glucose 6-phosphate. alpha-D-Glucose 6-phosphate <=> D-Fructose 6-phosphate (R13199, EC 5.3.1.9). Catalysed by glucose-6-phosphate isomerase: B0A89_09790.
10. alpha-D-Glucose 6-phosphate <=> beta-D-Glucose 6-phosphate (R02739, EC 5.3.1.9). Catalysed by glucose-6-phosphate isomerase: B0A89_09790.

Formaldehyde assimilation, serine pathway (module M00346, partly present)
1. Glycine => L-Serine. 5,10-Methylenetetrahydrofolate + Glycine + H2O <=> Tetrahydrofolate + L-Serine (R00945, EC 2.1.2.1). Catalysed by glycine hydroxymethyltransferase: glyA (B0A89_08565).
2. L-Serine => Hydroxypyruvate. L-Serine + Glyoxylate <=> Hydroxypyruvate + Glycine (R00588, EC 2.6.1.45). Catalysed by alanine-glyoxylate transaminase / serine-glyoxylate transaminase / serine-pyruvate transaminase: B0A89_03670.
3. Hydroxypyruvate => D-Glycerate. Reaction R01388. No gene is listed for this step.
4. D-Glycerate => 2-Phospho-D-glycerate. D-Glycerate + ATP <=> 2-Phospho-D-glycerate + ADP (R08572, EC 2.7.1.165). Catalysed by glycerate 2-kinase: B0A89_07290.
5. 2-Phospho-D-glycerate <=> Phosphoenolpyruvate. Reaction R00658 (B0A89_14020), as in step 5 of module M00002.
6. Phosphoenolpyruvate => Oxaloacetate. Reaction R00345. No gene is listed for this step.
7. Oxaloacetate <=> (S)-Malate. Reaction R00342 (B0A89_09540), as in step 10 of module M00009.
8. (S)-Malate => L-Malyl-CoA. Reaction R01256. No gene is listed for this step.
9. L-Malyl-CoA <=> Glyoxylate. Reaction R00473 (B0A89_03920), as in step 10 of module M00373.
10. Glyoxylate => Glycine. Reaction R00588 (B0A89_03670), as in step 2 of module M00346.

Photorespiration (module M00532, partly present)
1. D-Ribulose 1,5-bisphosphate => 2-Phosphoglycolate + 3-Phospho-D-glycerate. Reaction R03140. No gene is listed for this step.
2. 2-Phosphoglycolate => Glycolate. Reaction R01334. No gene is listed for this step.
3. Glycolate + Oxygen => Glyoxylate + Hydrogen peroxide. Reaction R00475. No gene is listed for this step.
4. Hydrogen peroxide => Oxygen. 2 Hydrogen peroxide <=> Oxygen + 2 H2O (R00009, EC 1.11.1.6). Catalysed by catalase: B0A89_07970.
5. From the product of step 3: Glyoxylate + L-Glutamate => 2-Oxoglutarate + Glycine. Glycine + 2-Oxoglutarate <=> Glyoxylate + L-Glutamate (R00372, EC 2.6.1.44). Catalysed by alanine-glyoxylate transaminase / serine-glyoxylate transaminase / serine-pyruvate transaminase: B0A89_03670.
  Alternative to step 5: Glyoxylate => Glycine. L-Alanine + Glyoxylate <=> Pyruvate + Glycine (R00369, EC 2.6.1.44). Catalysed by alanine-glyoxylate transaminase / serine-glyoxylate transaminase / serine-pyruvate transaminase: B0A89_03670.
6. Glycine => L-Serine. Reaction R00945 (glyA), as in step 1 of module M00346.
7. L-Serine + Glyoxylate => Hydroxypyruvate + Glycine. Reaction R00588 (B0A89_03670), as in step 2 of module M00346.
8. Hydroxypyruvate => D-Glycerate. Reaction R01388 or R01392. No gene is listed for this step.
9. D-Glycerate => 3-Phospho-D-glycerate. Reaction R01514. No gene is listed for this step.
10. From the product of step 7: Glycine => Ammonia. Reaction R01221 (B0A89_04790, B0A89_00625, B0A89_08670, gcvT, B0A89_04795), as in step 4 of module M00621.

Further reactions
  Crotonoyl-CoA <=> (S)-3-Hydroxybutanoyl-CoA. (S)-3-Hydroxybutanoyl-CoA <=> Crotonoyl-CoA + H2O (R03026, EC 4.2.1.150, 4.2.1.17). Catalysed by short-chain-enoyl-CoA hydratase: B0A89_08720; 3-hydroxyacyl-CoA dehydrogenase / enoyl-CoA hydratase / 3-hydroxybutyryl-CoA epimerase: B0A89_09645.
  (S)-3-Hydroxybutanoyl-CoA <=> Acetoacetyl-CoA. (S)-3-Hydroxybutanoyl-CoA + NAD+ <=> Acetoacetyl-CoA + NADH + H+ (R01975, EC 1.1.1.35). Catalysed by 3-hydroxyacyl-CoA dehydrogenase / enoyl-CoA hydratase / 3-hydroxybutyryl-CoA epimerase: B0A89_09645.
  D-Fructose 6-phosphate => D-Fructose 1,6-bisphosphate. ATP + D-Fructose 6-phosphate <=> ADP + D-Fructose 1,6-bisphosphate (R00756, EC 2.7.1.11). Catalysed by 6-phosphofructokinase 2: B0A89_03350.
  Acetate => Acetyl-CoA. ATP + Acetate + CoA <=> AMP + Diphosphate + Acetyl-CoA (R00235, EC 6.2.1.1). Catalysed by acetyl-CoA synthetase: B0A89_12020, B0A89_14370.
  Formate + Tetrahydrofolate => 10-Formyltetrahydrofolate. Tetrahydrofolate + Formate + ATP <=> ADP + Orthophosphate + 10-Formyltetrahydrofolate (R00943, EC 6.3.4.3). Catalysed by formate--tetrahydrofolate ligase: B0A89_12135.
  10-Formyltetrahydrofolate => 5,10-Methenyltetrahydrofolate. 5,10-Methenyltetrahydrofolate + H2O <=> 10-Formyltetrahydrofolate + H+ (R01655, EC 3.5.4.9). Catalysed by methylenetetrahydrofolate dehydrogenase (NADP+) / methenyltetrahydrofolate cyclohydrolase: B0A89_03740.
  5,10-Methenyltetrahydrofolate => 5,10-Methylenetetrahydrofolate. 5,10-Methylenetetrahydrofolate + NADP+ <=> 5,10-Methenyltetrahydrofolate + NADPH (R01220, EC 1.5.1.5). Catalysed by methylenetetrahydrofolate dehydrogenase (NADP+) / methenyltetrahydrofolate cyclohydrolase: B0A89_03740.
  5,10-Methylenetetrahydrofolate => 5-Methyltetrahydrofolate. 5-Methyltetrahydrofolate + NAD+ <=> 5,10-Methylenetetrahydrofolate + NADH + H+ (R07168, EC 1.5.1.54). Catalysed by methylenetetrahydrofolate reductase (NADH): B0A89_03010.
  3-Oxopropanoate => Acetyl-CoA. 3-Oxopropanoate + CoA + NAD+ <=> Acetyl-CoA + CO2 + NADH + H+ (R00705, EC 1.2.1.18, 1.2.1.27). Catalysed by malonate-semialdehyde dehydrogenase (acetylating) / methylmalonate-semialdehyde dehydrogenase: B0A89_02170.
  3-Oxopropanoate => Acetyl-CoA. 3-Oxopropanoate + CoA + NADP+ <=> Acetyl-CoA + CO2 + NADPH + H+ (R00706, EC 1.2.1.18). Catalysed by malonate-semialdehyde dehydrogenase (acetylating) / methylmalonate-semialdehyde dehydrogenase: B0A89_02170.
  2-Dehydro-3-deoxy-D-gluconate => 2-Dehydro-3-deoxy-6-phospho-D-gluconate. ATP + 2-Dehydro-3-deoxy-D-gluconate <=> ADP + 2-Dehydro-3-deoxy-6-phospho-D-gluconate (R01541, EC 2.7.1.45). Catalysed by 2-dehydro-3-deoxygluconokinase: B0A89_00150.
  Oxaloacetate => Phosphoenolpyruvate. ATP + Oxaloacetate <=> ADP + Phosphoenolpyruvate + CO2 (R00341, EC 4.1.1.49). Catalysed by phosphoenolpyruvate carboxykinase (ATP): B0A89_09740.
  D-Ribose 5-phosphate <=> 5-Phospho-alpha-D-ribose 1-diphosphate. ATP + D-Ribose 5-phosphate <=> AMP + 5-Phospho-alpha-D-ribose 1-diphosphate (R01049, EC 2.7.6.1). Catalysed by ribose-phosphate pyrophosphokinase: B0A89_13925.
  2-Oxoglutarate <=> L-Glutamate. L-Glutamate + NADP+ + H2O <=> 2-Oxoglutarate + Ammonia + NADPH + H+ (R00248, EC 1.4.1.3). Catalysed by glutamate dehydrogenase (NAD(P)+): B0A89_11485.
  (Z)-But-2-ene-1,2,3-tricarboxylate <=> (2S,3R)-3-Hydroxybutane-1,2,3-tricarboxylate. (2S,3R)-3-Hydroxybutane-1,2,3-tricarboxylate <=> (Z)-But-2-ene-1,2,3-tricarboxylate + H2O (R04425, EC 4.2.1.99). Catalysed by aconitate hydratase A / 2-methylisocitrate dehydratase: B0A89_10470.
  (S)-Malate <=> Acetyl-CoA + Glyoxylate. (S)-Malate + CoA <=> Acetyl-CoA + H2O + Glyoxylate (R00472, EC 2.3.3.9). Catalysed by malate synthase: B0A89_08070.
  Pyruvate => Acetyl-CoA. Pyruvate + CoA + NAD+ <=> Acetyl-CoA + CO2 + NADH + H+ (R00209, EC 1.2.1.104). Catalysed by pyruvate dehydrogenase E1 component subunit alpha: B0A89_07020; pyruvate dehydrogenase E1 component subunit beta: B0A89_07015; dihydrolipoyl dehydrogenase: B0A89_00625, B0A89_08670; pyruvate dehydrogenase E2 component (dihydrolipoyllysine-residue acetyltransferase): B0A89_07005.
  (S)-3-Hydroxybutanoyl-CoA <=> Acetoacetyl-CoA. (S)-3-Hydroxybutanoyl-CoA + NADP+ <=> Acetoacetyl-CoA + NADPH + H+ (R01976, EC 1.1.1.157). Catalysed by 3-hydroxybutyryl-CoA dehydrogenase: B0A89_07430.
  2-Oxoglutarate => Succinyl-CoA. 2-Oxoglutarate + CoA + NAD+ <=> Succinyl-CoA + CO2 + NADH + H+ (R08549, EC 1.2.1.105). Catalysed by 2-oxoglutarate dehydrogenase E1 component: B0A89_08690; dihydrolipoyl dehydrogenase: B0A89_00625, B0A89_08670; 2-oxoglutarate dehydrogenase E2 component (dihydrolipoamide succinyltransferase): B0A89_08685.
  alpha-D-Glucose 6-phosphate <=> beta-D-Fructose 6-phosphate (R02740, EC 5.3.1.9). Catalysed by glucose-6-phosphate isomerase: B0A89_09790.
  L-Serine => Ammonia + Pyruvate. L-Serine <=> Pyruvate + Ammonia (R00220, EC 4.3.1.17, 4.3.1.19). Catalysed by L-serine dehydratase: B0A89_08405; threonine dehydratase: B0A89_03530.
  Formate => CO2. Formate + NAD+ <=> H+ + CO2 + NADH (R00519, EC 1.17.1.9). Catalysed by formate dehydrogenase major subunit: B0A89_06125, B0A89_06130, B0A89_09715; formate dehydrogenase iron-sulfur subunit: B0A89_06135, B0A89_09710; formate dehydrogenase subunit delta: B0A89_09725; formate dehydrogenase subunit gamma: B0A89_06140, B0A89_09705.
  Formaldehyde => Formate. S-Formylglutathione + H2O <=> Formate + Glutathione (R00527, EC 3.1.2.12). Catalysed by S-formylglutathione hydrolase: B0A89_05635.
  Formaldehyde => Formate. Glutathione + Formaldehyde <=> S-(Hydroxymethyl)glutathione (R06982, EC 4.4.1.22). Catalysed by S-(hydroxymethyl)glutathione synthase: B0A89_05655.
  Formaldehyde => Formate. S-(Hydroxymethyl)glutathione + NAD+ <=> S-Formylglutathione + NADH + H+ (R06983, EC 1.1.1.284). Catalysed by S-(hydroxymethyl)glutathione dehydrogenase / alcohol dehydrogenase: B0A89_05650.

Modules complete in this genome
  Serine biosynthesis, glycerate-3P => serine (M00020)
  Cysteine biosynthesis, serine => cysteine (M00021)
  Citrate cycle, first carbon oxidation, oxaloacetate => 2-oxoglutarate (M00010)
  Citrate cycle, second carbon oxidation, 2-oxoglutarate => oxaloacetate (M00011)
  Glycolysis, core module involving three-carbon compounds (M00002)
  PRPP biosynthesis, ribose-5P => PRPP (M00005)
  Pentose phosphate pathway, non-oxidative phase, fructose-6P => ribose-5P (M00007)
  Entner-Doudoroff pathway, glucose-6P => glyceraldehyde-3P + pyruvate (M00008)
  Citrate cycle (TCA cycle, Krebs cycle) (M00009)
  Ethylmalonyl pathway (M00373)
  Propanoyl-CoA metabolism, propanoyl-CoA => succinyl-CoA (M00741)
  Glycine cleavage system (M00621)
  Pyruvate oxidation, pyruvate => acetyl-CoA (M00307)
  CAM (Crassulacean acid metabolism), light (M00169)
